blankName (saracardoso/Metabolic_Models): Sulfur metabolism
Organism: Homo sapiens
8 reactions and 7 genes.

reaction | equation | compartment | EC | gene rule | PMID
MAR03861 | 3-sulfinoalanine + AKG + H+ → 3-sulfinylpyruvic acid + glutamate | cytosol | 2.6.1.1 | GOT1 | -
MAR03851 | 3-sulfinylpyruvic acid + H2O → H+ + pyruvate + sulfite | cytosol | - | - | -
MAR03866 | 3-sulfinylpyruvic acid + H2O → H+ + pyruvate + sulfite | mitochondria | - | - | -
MAR03915 | SAM + THF → 5-methyl-THF + SAH | cytosol | 2.1.1.8 | HNMT | -
MAR04084 | H2O + PAP → AMP + Pi | cytosol | 3.1.3.7 | BPNT2 or BPNT1 | 10224133
MAR04187 | H2O + PAPS → adenylyl sulfate + Pi | cytosol | 3.1.3.7 | BPNT2 or BPNT1 | 10224133
MAR04701 | dimethylglycine + H+ + SAH → SAM + sarcosine | cytosol | 1.5.8.4 | SARDH or DMGDH | -
MAR04840 | H2O + H2S2O3 → 2 H+ + H2S + sulfate | cytosol | 1.1.1.50 | AKR1C4 | -

Genes: GOT1, HNMT, BPNT2, BPNT1, SARDH, DMGDH, AKR1C4